A KEGG organism pathway
Organism: Cutibacterium acnes HL096PA1 (Prokaryotes > Bacteria > Actinomycetota > Cutibacterium)
Derived from the reference map by orthology, which does not show that the pathway is active here.

Reaction sequence 1:
(1) D-Glyceraldehyde 3-phosphate + Pyruvate <=> 1-Deoxy-D-xylulose 5-phosphate. Pyruvate + D-Glyceraldehyde 3-phosphate <=> 1-Deoxy-D-xylulose 5-phosphate + CO2 (R05636, EC 2.2.1.7). Catalysed by 1-deoxy-D-xylulose-5-phosphate synthase: PAGK_1089.
(2) 1-Deoxy-D-xylulose 5-phosphate => 2-C-Methyl-D-erythritol 4-phosphate. 2-C-Methyl-D-erythritol 4-phosphate + NADP+ <=> 1-Deoxy-D-xylulose 5-phosphate + NADPH + H+ (R05688, EC 1.1.1.267). Catalysed by 1-deoxy-D-xylulose-5-phosphate reductoisomerase: PAGK_0668.
(3) 2-C-Methyl-D-erythritol 4-phosphate => 4-(Cytidine 5'-diphospho)-2-C-methyl-D-erythritol. 2-C-Methyl-D-erythritol 4-phosphate + CTP <=> 4-(Cytidine 5'-diphospho)-2-C-methyl-D-erythritol + Diphosphate (R05633, EC 2.7.7.60). Catalysed by 2-C-methyl-D-erythritol 4-phosphate cytidylyltransferase: PAGK_0374.
(4) 4-(Cytidine 5'-diphospho)-2-C-methyl-D-erythritol => 2-Phospho-4-(cytidine 5'-diphospho)-2-C-methyl-D-erythritol. 4-(Cytidine 5'-diphospho)-2-C-methyl-D-erythritol + ATP <=> 2-Phospho-4-(cytidine 5'-diphospho)-2-C-methyl-D-erythritol + ADP (R05634, EC 2.7.1.148). Catalysed by 4-diphosphocytidyl-2-C-methyl-D-erythritol kinase: PAGK_0546.
(5) 2-Phospho-4-(cytidine 5'-diphospho)-2-C-methyl-D-erythritol => 2-C-Methyl-D-erythritol 2,4-cyclodiphosphate. 2-Phospho-4-(cytidine 5'-diphospho)-2-C-methyl-D-erythritol <=> 2-C-Methyl-D-erythritol 2,4-cyclodiphosphate + CMP (R05637, EC 4.6.1.12). Catalysed by 2-C-methyl-D-erythritol 2,4-cyclodiphosphate synthase: PAGK_0375.
(6) 2-C-Methyl-D-erythritol 2,4-cyclodiphosphate => 1-Hydroxy-2-methyl-2-butenyl 4-diphosphate. 2-C-Methyl-D-erythritol 2,4-cyclodiphosphate + 2 Reduced ferredoxin <=> 1-Hydroxy-2-methyl-2-butenyl 4-diphosphate + H2O + 2 Oxidized ferredoxin (R08689, EC 1.17.7.1). Catalysed by (E)-4-hydroxy-3-methylbut-2-enyl-diphosphate synthase: PAGK_0672. Alternatively: 1-Hydroxy-2-methyl-2-butenyl 4-diphosphate + H2O + Oxidized flavodoxin <=> 2-C-Methyl-D-erythritol 2,4-cyclodiphosphate + Reduced flavodoxin (R10859, EC 1.17.7.3). Catalysed by (E)-4-hydroxy-3-methylbut-2-enyl-diphosphate synthase: PAGK_0672.
(7) 1-Hydroxy-2-methyl-2-butenyl 4-diphosphate => Isopentenyl diphosphate. 1-Hydroxy-2-methyl-2-butenyl 4-diphosphate + 2 Reduced ferredoxin + 2 H+ <=> Isopentenyl diphosphate + 2 Oxidized ferredoxin + H2O (R05884, EC 1.17.7.4). Catalysed by 4-hydroxy-3-methylbut-2-en-1-yl diphosphate reductase: PAGK_1558.
(8) Isopentenyl diphosphate <=> Dimethylallyl diphosphate (R01123, EC 5.3.3.2). Catalysed by isopentenyl-diphosphate Delta-isomerase: PAGK_2009.

Reaction sequence 2:
(1) Dimethylallyl diphosphate + Isopentenyl diphosphate => Geranyl diphosphate. Dimethylallyl diphosphate + Isopentenyl diphosphate <=> Diphosphate + Geranyl diphosphate (R01658, EC 2.5.1.1). Catalysed by geranylgeranyl diphosphate synthase, type I: PAGK_1395.
(2) Geranyl diphosphate + Isopentenyl diphosphate => trans,trans-Farnesyl diphosphate. Geranyl diphosphate + Isopentenyl diphosphate <=> Diphosphate + trans,trans-Farnesyl diphosphate (R02003, EC 2.5.1.10). Catalysed by geranylgeranyl diphosphate synthase, type I: PAGK_1395.
(3) trans,trans-Farnesyl diphosphate + Isopentenyl diphosphate => Geranylgeranyl diphosphate. trans,trans-Farnesyl diphosphate + Isopentenyl diphosphate <=> Diphosphate + Geranylgeranyl diphosphate (R02061, EC 2.5.1.29). Catalysed by geranylgeranyl diphosphate synthase, type I: PAGK_1395.

Further reactions:
* Geranyl diphosphate + Isopentenyl diphosphate => 2-cis,6-trans-Farnesyl diphosphate. Geranyl diphosphate + Isopentenyl diphosphate <=> 2-cis,6-trans-Farnesyl diphosphate + Diphosphate (R08528, EC 2.5.1.68). Catalysed by short-chain Z-isoprenyl diphosphate synthase: PAGK_1566.
* 1-Hydroxy-2-methyl-2-butenyl 4-diphosphate => Dimethylallyl diphosphate. Dimethylallyl diphosphate + 2 Oxidized ferredoxin + H2O <=> 1-Hydroxy-2-methyl-2-butenyl 4-diphosphate + 2 Reduced ferredoxin + 2 H+ (R08210, EC 1.17.7.4). Catalysed by 4-hydroxy-3-methylbut-2-en-1-yl diphosphate reductase: PAGK_1558.

Name of this pathway: Terpenoid backbone biosynthesis - Cutibacterium acnes HL096PA1
KEGG pathway pach00900
Class: Metabolism > Metabolism of terpenoids and polyketides

Terpenoids, also known as isoprenoids, are a large class of natural products consisting of isoprene (C5) units. There are two biosynthetic pathways, the mevalonate pathway and the non-mevalonate pathway or the MEP/DOXP pathway, for the terpenoid building blocks: isopentenyl diphosphate (IPP) and dimethylallyl diphosphate (DMAPP). The action of prenyltransferases then generates higher-order building blocks: geranyl diphosphate (GPP), farsenyl diphosphate (FPP), and geranylgeranyl diphosphate (GGPP), which are the precursors of monoterpenoids (C10), sesquiterpenoids (C15), and diterpenoids (C20), respectively. Condensation of these building blocks gives rise to the precursors of sterols (C30) and carotenoids (C40). The MEP/DOXP pathway is absent in higher animals and fungi, but in green plants the MEP/DOXP and mevalonate pathways co-exist in separate cellular compartments. The MEP/DOXP pathway, operating in the plastids, is responsible for the formation of essential oil monoterpenes and linalyl acetate, some sesquiterpenes, diterpenes, and carotenoids and phytol. The mevalonate pathway, operating in the cytosol, gives rise to triterpenes, sterols, and most sesquiterpenes.

Modules complete in this genome:
* C10-C20 isoprenoid biosynthesis, bacteria (M00364)
* C10-C20 isoprenoid biosynthesis, archaea (M00365)
* C5 isoprenoid biosynthesis, non-mevalonate pathway (M00096)
